Tryptophan metabolism in Lactobacillus hilgardii ATCC 8290
Subsystem of AGORA 1.03 Lactobacillus hilgardii ATCC 8290, a genome-scale metabolic model of Lactobacillus hilgardii ATCC 8290. It holds 10 reactions and 10 genes.

1. Acetyl Coenzyme A C-Acetyltransferase (ACACT1r), EC 2.3.1.9
   2 Acetyl-CoA <=> Acetoacetyl-CoA + CoA  (cytosol)
   Genes: 525327.3.peg.2 or 525327.3.peg.2

2. anthranilate synthase (ANS), EC 4.1.3.27
   chorismate + L-glutamine => anthranilate + L-glutamate(1-) + H+ + pyruvate  (cytosol)
   Genes: 525327.3.peg.42 and 525327.3.peg.43

3. anthranilate phosphoribosyltransferase (ANPRT), EC 2.4.2.18
   anthranilate + 5-Phospho-alpha-D-ribose 1-diphosphate => Diphosphate + N-(5-Phospho-D-ribosyl)anthranilate  (cytosol)
   Genes: 525327.3.peg.515

4. phosphoribosylanthranilate isomerase (PRAI), EC 5.3.1.24
   N-(5-Phospho-D-ribosyl)anthranilate <=> 1-(2-Carboxyphenylamino)-1-deoxy-D-ribulose 5-phosphate  (cytosol)
   Genes: 525327.3.peg.517

5. indole-3-glycerol-phosphate synthase (IGPS), EC 4.1.1.48
   1-(2-Carboxyphenylamino)-1-deoxy-D-ribulose 5-phosphate + H+ => C-(3-Indolyl)-glycerol 3-phosphate + CO2 + H2O  (cytosol)
   Genes: 525327.3.peg.516

6. tryptophan synthase (indoleglycerol phosphate) (TRPS1), EC 4.2.1.20
   C-(3-Indolyl)-glycerol 3-phosphate + L-serine => Glyceraldehyde 3-phosphate + H2O + L-tryptophan  (cytosol)
   Genes: 525327.3.peg.518 and 525327.3.peg.519

7. tryptophan transaminase (TRPTA), EC 2.6.1.27
   2-Oxoglutarate + L-tryptophan <=> L-glutamate(1-) + Indolepyruvate  (cytosol)
   Genes: 525327.3.peg.1491 or 525327.3.peg.2280

8. tryptophan synthase (indoleglycerol phosphate) (TRPS3), EC 4.1.2.8, 4.2.1.20
   C-(3-Indolyl)-glycerol 3-phosphate => Glyceraldehyde 3-phosphate + Indole  (cytosol)
   Genes: 525327.3.peg.518 and 525327.3.peg.519

9. tryptophan synthase (indole) (TRPS2), EC 4.2.1.122, 4.2.1.20
   Indole + L-serine => H2O + L-tryptophan  (cytosol)
   Genes: 525327.3.peg.518 and 525327.3.peg.519

10. anthranilate synthase 2 (ANS2), EC 4.1.3.27
   chorismate + Ammonium => anthranilate + H2O + H+ + pyruvate  (cytosol)
   Genes: 525327.3.peg.42 and 525327.3.peg.43